iEco1339_MG1655 (brunopalau/BIO334): Threonine and Lysine Metabolism
Organism: Escherichia coli str. K-12 substr. MG1655
18 reactions and 19 genes.

1. aspartate kinase (r_ASPK), EC 2.7.2.4
   ATP + L-Aspartate <=> ADP + 4-Phospho-L-aspartate  (cytosol)
   Genes: thrA [b0002] or metL [b3940] or lysC [b4024]

2. aspartate-semialdehyde dehydrogenase (r_ASAD), EC 1.2.1.11
   Phosphate + L-Aspartate 4-semialdehyde + NADP+ <=> 4-Phospho-L-aspartate + H+ + NADPH  (cytosol)
   Genes: asd [b3433]

3. L-allo-threonine dehydrogenase (r_ATHRDHR)
   L-Allo-threonine + NADP+ <=> NADPH + L-2-Amino-3-oxobutanoate + H+  (cytosol)
   Genes: ydfG [b1539]

4. L-2-amino-3-oxobutanoate decarboxylation (spontaneous) (r_AOBUTDS)
   H+ + L-2-Amino-3-oxobutanoate => CO2 + Aminoacetone  (cytosol)
   Genes: none (spontaneous)

5. homoserine dehydrogenase (NADPH) (r_HSDY), EC 1.1.1.3
   NADP+ + L-Homoserine <=> H+ + L-Aspartate 4-semialdehyde + NADPH  (cytosol)
   Genes: metL [b3940] or thrA [b0002]

6. dihydrodipicolinate synthase (r_DHDPS), EC 4.2.1.52
   L-Aspartate 4-semialdehyde + Pyruvate => H+ + 2 H2O + 2,3-Dihydrodipicolinate  (cytosol)
   Genes: dapA [b2478]

7. dihydrodipicolinate reductase (NADPH) (r_DHDPRY), EC 1.3.1.26
   H+ + NADPH + 2,3-Dihydrodipicolinate => 2,3,4,5-Tetrahydrodipicolinate + NADP+  (cytosol)
   Genes: dapB [b0031]

8. tetrahydrodipicolinate succinylase (r_THDPS), EC 2.3.1.117
   2,3,4,5-Tetrahydrodipicolinate + Succinyl-CoA + H2O => CoA + N-Succinyl-2-L-amino-6-oxoheptanedioate  (cytosol)
   Genes: dapD [b0166]

9. succinyldiaminopimelate transaminase (r_SDPTA), EC 2.6.1.17
   2-Oxoglutarate + N-Succinyl-LL-2,6-diaminoheptanedioate <=> L-Glutamate + N-Succinyl-2-L-amino-6-oxoheptanedioate  (cytosol)
   Genes: argD [b3359]

10. homoserine kinase (r_HSK), EC 2.7.1.39
   ATP + L-Homoserine => H+ + ADP + O-Phospho-L-homoserine  (cytosol)
   Genes: thrB [b0003]

11. threonine synthase (r_THRS), EC 4.2.3.1
   O-Phospho-L-homoserine + H2O => L-Threonine + Phosphate  (cytosol)
   Genes: thrC [b0004]

12. Threonine aldolase (r_THRAI), EC 4.1.2.5
   L-Threonine => Acetaldehyde + Glycine  (cytosol)
   Genes: glyA [b2551] or ltaE [b0870]

13. phospho-L-threonine phosphatase (periplasmic) (r_PTHRPP)
   L-Threonine O-3-phosphate + H2O => Phosphate + L-Threonine  (periplasm)
   Genes: aphA [b4055]

14. succinyl-diaminopimelate desuccinylase (r_SDPDS), EC 3.5.1.18
   H2O + N-Succinyl-LL-2,6-diaminoheptanedioate => Succinate + LL-2,6-Diaminoheptanedioate  (cytosol)
   Genes: dapE [b2472]

15. diaminopimelate epimerase (r_DAPE), EC 5.1.1.7
   LL-2,6-Diaminoheptanedioate <=> meso-2,6-Diaminoheptanedioate  (cytosol)
   Genes: dapF [b3809]

16. diaminopimelate decarboxylase (r_DAPDC), EC 4.1.1.20
   H+ + meso-2,6-Diaminoheptanedioate => CO2 + L-Lysine  (cytosol)
   Genes: lysA [b2838]

17. lysine decarboxylase (r_LYSDC), EC 4.1.1.18
   H+ + L-Lysine => 1,5-Diaminopentane + CO2  (cytosol)
   Genes: ldcC [b0186] or cadA [b4131]

18. L-allo-Threonine Aldolase (r_THRA2I), EC 4.1.2.5
   L-Allo-threonine => Acetaldehyde + Glycine  (cytosol)
   Genes: glyA [b2551] or ltaE [b0870]